Lactobacillus curvatus strain FLEC03 (Tjmoutinho/Lactobacillus): Folate biosynthesis
Organism: Latilactobacillus curvatus
6 reactions and 2 genes.
The model file names no subsystems; reactions are grouped by the subsystem or pathway that their identifiers have in BiGG, VMH, KEGG or MetaCyc, so a group may be only a fragment of its pathway.

reaction | equation | compartment | EC | gene rule | PMID
rxn00302_c: GTP 8,9-hydrolase | H2O + GTP -> Formamidopyrimidine nucleoside triphosphate | cytosol | 3.5.4.16 | 28038__SBML_DOT*SBML_DOT__peg_._1696 | -
rxn03419_c: formamidopyrimidine nucleoside triphosphate amidohydrolase | H2O + Formamidopyrimidine nucleoside triphosphate <-> Formate + H+ + 2,5-Diaminopyrimidine nucleoside triphosphate | cytosol | 3.5.4.16 | 28038__SBML_DOT*SBML_DOT__peg_._1696 | -
rxn03421_c: 2,5-Diaminopyrimidine nucleoside triphosphate mutase | 2,5-Diaminopyrimidine nucleoside triphosphate <-> 2,5-Diamino-6-(5'-triphosphoryl-3',4'-trihydroxy-2'-oxopentyl)- amino-4-oxopyrimidine | cytosol | 3.5.4.16 | 28038__SBML_DOT*SBML_DOT__peg_._1696 | -
rxn03174_c: 2-Amino-4-hydroxy-6-(erythro-1,2,3-trihydroxypropyl) dihydropteridine triphosphate hydrolase | 2,5-Diamino-6-(5'-triphosphoryl-3',4'-trihydroxy-2'-oxopentyl)- amino-4-oxopyrimidine -> H2O + 7,8-Dihydroneopterin 3'-triphosphate | cytosol | 3.5.4.16 | 28038__SBML_DOT*SBML_DOT__peg_._1696 | -
rxn01603_c: 7,8-dihydropteroate:L-glutamate ligase (ADP-forming) | ATP + L-Glutamate + Dihydropteroate -> ADP + Phosphate + H+ + Dihydrofolate | cytosol | 6.3.2.12, 6.3.2.17 | 28038__SBML_DOT*SBML_DOT__peg_._772 and 28038__SBML_DOT*SBML_DOT__peg_._772 | -
rxn00689_c: Tetrahydrofolate:L-glutamate gamma-ligase (ADP-forming) | ATP + L-Glutamate + Tetrahydrofolate -> ADP + Phosphate + H+ + THF-L-glutamate | cytosol | 6.3.2.17 | 28038__SBML_DOT*SBML_DOT__peg_._772 and 28038__SBML_DOT*SBML_DOT__peg_._772 | -

Genes: 28038__SBML_DOT*SBML_DOT__peg_._1696, 28038__SBML_DOT*SBML_DOT__peg_._772